A KEGG organism pathway
Organism: Mycobacterium sp. JS623 (Prokaryotes > Bacteria > Actinomycetota > Mycobacterium)
Derived from the reference map by orthology, which does not show that the pathway is active here.

## Genes
* Mycsm_05980: endonuclease III [K10773; EC 3.2.2.-, 4.2.99.18]
* Mycsm_02270: Uracil-DNA glycosylase [K03648; EC 3.2.2.27]
* Mycsm_05899: A/G-specific DNA glycosylase [K03575; EC 3.2.2.31]
* Mycsm_03101: DNA-3-methyladenine glycosylase [K03652; EC 3.2.2.21]
* Mycsm_03037: formamidopyrimidine-DNA glycosylase [K10563; EC 3.2.2.23, 4.2.99.18]
* Mycsm_05299: formamidopyrimidine-DNA glycosylase [K10563; EC 3.2.2.23, 4.2.99.18]
* Mycsm_02289: formamidopyrimidine-DNA glycosylase Fpg [K10563; EC 3.2.2.23, 4.2.99.18]
* Mycsm_01299: formamidopyrimidine-DNA glycosylase [K05522; EC 3.2.2.-, 4.2.99.18]
* Mycsm_04270: formamidopyrimidine-DNA glycosylase [K05522; EC 3.2.2.-, 4.2.99.18]
* Mycsm_04702: 3-methyladenine DNA glycosylase/8-oxoguanine DNA glycosylase [K13529; EC 3.2.2.21]
* Mycsm_04878: DNA-3-methyladenine glycosylase I [K01246; EC 3.2.2.20]
* Mycsm_03053: uracil-DNA glycosylase family domain protein [K21929; EC 3.2.2.27]
* Mycsm_04820: uracil-DNA glycosylase [K21929; EC 3.2.2.27]
* Mycsm_07141: uracil-DNA glycosylase [K21929; EC 3.2.2.27]
* Mycsm_00454: exodeoxyribonuclease III [K01142; EC 3.1.11.2]
* Mycsm_00962: endonuclease IV [K01151; EC 3.1.21.2]
* Mycsm_03031: DNA polymerase I [K02335; EC 2.7.7.7]
* Mycsm_02221: DNA ligase, NAD-dependent [K01972; EC 6.5.1.2]

The pathway described above: Base excision repair - Mycobacterium sp. JS623
KEGG pathway msa03410
Class: Genetic Information Processing > Replication and repair

Base excision repair (BER) is the predominant DNA damage repair pathway for the processing of small base lesions, derived from oxidation and alkylation damages. BER is normally defined as DNA repair initiated by lesion-specific DNA glycosylases and completed by either of the two sub-pathways: short-patch BER where only one nucleotide is replaced and long-patch BER where 2-13 nucleotides are replaced. Each sub-pathway of BER relies on the formation of protein complexes that assemble at the site of the DNA lesion and facilitate repair in a coordinated fashion. This process of complex formation appears to provide an increase in specificity and efficiency to the BER pathway, thereby facilitating the maintenance of genome integrity by preventing the accumulation of highly toxic repair intermediates.
